One subsystem of AA1 (Toepfer-Lab/C7-maize-syncom), a genome-scale metabolic model of an organism or community that the file does not name: 92 reactions and 88 genes.
The model file names no subsystems; reactions are grouped by the subsystem or pathway that their identifiers have in BiGG, VMH, KEGG or MetaCyc, so a group may be only a fragment of its pathway.

- D-Ribulose 5-phosphate ⇌ D-Arabinose 5-phosphate in the cytosol. Arabinose-5-phosphate isomerase (EC 5.3.1.13), encoded by WP_079220905.1.
- 1,4-alpha-D-glucan → Maltohexaose in the periplasm. Alpha-amylase (periplasm), encoded by WP_079220980.1.
- N-acetylmuramate 6-phosphate + H2O → N-Acetyl-D-glucosamine 6-phosphate + D-Lactate in the cytosol. N-acetylmuramate 6-phosphate hydrolase (EC 4.2.1.126), no gene assigned.
- N-Acetyl-D-glucosamine 6-phosphate + H2O → Acetate + D-Glucosamine 6-phosphate in the cytosol. N-acetylglucosamine-6-phosphate deacetylase (EC 3.5.1.25), encoded by WP_079223349.1 or WP_079224060.1.
- N-Acetyl-D-mannosamine 6-phosphate ⇌ N-Acetyl-D-glucosamine 6-phosphate in the cytosol. N-acetylmannosamine 6-phosphate epimerase (EC 5.1.3.9), no gene assigned.
- Adenosine + H2O → Adenine + D-Ribose in the cytosol. Adenosine hydrolase (EC 3.2.2.1, 3.2.2.7, 3.2.2.8), encoded by WP_079221017.1 or WP_079223042.1.
- ATP + D-Ribose → ADP + H+ + Alpha-D-Ribose 5-phosphate in the cytosol. Ribokinase (EC 2.7.1.15), encoded by WP_079220661.1.
- Alpha-D-Ribose 1-phosphate ⇌ Alpha-D-Ribose 5-phosphate in the cytosol. Phosphopentomutase (EC 5.4.2.2, 5.4.2.7), encoded by WP_079220555.1 or WP_079224984.1.
- H2O + Alpha-D-Ribose 5-phosphate → Phosphate + D-Ribose in the cytosol. Ribose 5-phosphate phosphatase, encoded by WP_079220496.1 or WP_079224007.1.
- Methanol + NAD+ ⇌ Formaldehyde + H+ + NADH in the cytosol. Alcohol dehydrogenase (methanol) (EC 1.1.1.244), encoded by WP_079223462.1.
- D-Glyceraldehyde + H+ + NADH ⇌ Glycerol + NAD+ in the cytosol. Alcohol dehydrogenase (glycerol) (EC 1.1.1.21, 1.1.1.72), encoded by WP_079221163.1 or WP_079223296.1 or WP_079223462.1.
- ATP + Glycerol → ADP + Glycerol 3-phosphate + H+ in the cytosol. Glycerol kinase (EC 2.7.1.30), encoded by WP_079223575.1.
- Glycerol 3-phosphate + NADP+ ⇌ Dihydroxyacetone phosphate + H+ + NADPH in the cytosol. Glycerol-3-phosphate dehydrogenase (NADP) (EC 1.1.1.94), encoded by WP_079224703.1.
- Dihydroxyacetone phosphate + H2O → Dihydroxyacetone + Phosphate in the cytosol. Alkaline phosphatase (EC 3.1.3.1, 3.1.3.2), encoded by WP_079220496.1 or WP_079222672.1 or WP_079223745.1.
- Dihydroxyacetone + Phosphoenolpyruvate → Dihydroxyacetone phosphate + Pyruvate in the cytosol. Dihydroxyacetone phosphotransferase (EC 2.7.1.121), encoded by WP_079220894.1 or (WP_079220893.1 and WP_079220894.1).
- D-Tagatose 1,6-biphosphate ⇌ Dihydroxyacetone phosphate + Glyceraldehyde 3-phosphate in the cytosol. Tagatose-bisphosphate aldolase (EC 4.1.2.40), encoded by WP_079224058.1.
- 2-Dehydro-3-deoxy-D-galactonate 6-phosphate ⇌ Glyceraldehyde 3-phosphate + Pyruvate in the cytosol. 2-dehydro-3-deoxy-6-phosphogalactonate aldolase (EC 4.1.2.21, 4.1.2.55), encoded by WP_237772019.1.
- Methylisocitrate ⇌ Pyruvate + Succinate in the cytosol. Methylisocitrate lyase (EC 4.1.3.30), encoded by WP_079222803.1 or WP_079224815.1.
- 3-Methylbutanoic acid + Succinyl-CoA ⇌ Isovaleryl-CoA + Succinate in the cytosol. 3-oxoacid CoA-transferase (Succinyl-CoA: 3-methylbutanoate), encoded by WP_079223017.1.
- FAD + Isovaleryl-CoA ⇌ 3-Methylbut-2-enoyl-CoA + FADH2 in the cytosol. 3-Methylbutanoyl-CoA:(acceptor) 2,3-oxidoreductase (EC 1.3.8.4, 1.3.8.7, 1.3.99.10), encoded by WP_079224828.1.
- Propanoyl-CoA + Succinate → Propionate (n-C3:0) + Succinyl-CoA in the cytosol. Propanoyl-CoA: succinate CoA-transferase (EC 2.8.3.1), encoded by WP_079220400.1.
- ATP + CoA + Propionate (n-C3:0) → ADP + Phosphate + Propanoyl-CoA in the cytosol. Acetate-CoA ligase (ADP-forming) (EC 6.2.1.13), encoded by WP_079220772.1 or WP_079224340.1.
- H2O + Oxaloacetate + Propanoyl-CoA → 2-Methylcitrate + CoA + H+ in the cytosol. 2-methylcitrate synthase (EC 2.3.3.5), encoded by WP_079222802.1.
- 2-Methylcitrate → Cis-2-Methylaconitate + H2O in the cytosol. 2-methylcitrate dehydratase (EC 4.2.1.79), encoded by WP_079222797.1.
- Cis-2-Methylaconitate + H2O ⇌ Methylisocitrate in the cytosol. 2-methylisocitrate dehydratase (EC 4.2.1.99), encoded by WP_079221772.1 or WP_079221778.1 or WP_079222801.1.
- NADP+ + Propanoyl-CoA ⇌ H+ + NADPH + Propenoyl-CoA in the cytosol. Propanoyl-CoA:NADP+ 2-oxidoreductase (EC 1.3.1.-, 1.3.1.84), encoded by WP_079222334.1.
- Phosphate + Propanoyl-CoA → CoA + Propanoyl phosphate in the cytosol. Phosphate acetyltransferase (EC 2.3.1.222, 2.3.1.8), encoded by WP_079223212.1.
- ADP + Propanoyl phosphate ⇌ ATP + Propionate (n-C3:0) in the cytosol. Propionate kinase (EC 2.7.2.15), encoded by WP_079222927.1.
- H2O + NAD+ + Phenylacetaldehyde ⇌ 2 H+ + NADH + Phenylacetic acid in the cytosol. Aldehyde dehydrogenase (phenylacetaldehyde, NAD) (EC 1.2.1.39, 1.2.1.5), encoded by WP_079221672.1.
- Acetaldehyde + H2O + NAD+ → Acetate + 2 H+ + NADH in the cytosol. Aldehyde dehydrogenase (acetaldehyde, NAD) (EC 1.2.1.3, 1.2.1.5), encoded by WP_079221314.1 or WP_079221672.1 or WP_079222041.1 or WP_079222106.1 or WP_079223464.1.
- Acetaldehyde + H2O + NADP+ → Acetate + 2 H+ + NADPH in the cytosol. Aldehyde dehydrogenase (acetaldehyde, NADP) (EC 1.2.1.-, 1.2.1.4, 1.2.1.5), encoded by WP_079221898.1 or WP_079222106.1.
- Butanal + H2O + NAD+ → Butyrate (n-C4:0) + 2 H+ + NADH in the cytosol. Aldehyde dehydrogenase (butanal, NAD), encoded by WP_079223464.1.
- Acetyl-CoA + Butyrate (n-C4:0) → Acetate + Butanoyl-CoA in the cytosol. Acetyl-CoA:butyrate-CoA transferase (EC 2.8.3.8), encoded by WP_079221588.1.
- D Arabinose ⇌ D-Ribulose in the cytosol. L-fucose isomerase (EC 5.3.1.3), no gene assigned.
- L-Arginine + H2O → L-Citrulline + Ammonium in the cytosol. Arginine deiminase (EC 3.5.3.6), encoded by WP_079221931.1.
- Cyclic diguanosine monophosphate + H2O → 5-Phosphoguanylyl(3->5)guanosine + H+ in the cytosol. 3,5-cyclic-nucleotide phosphodiesterase, encoded by WP_079221194.1 or WP_079221732.1 or WP_079221763.1 or WP_079221852.1 or WP_079223546.1 or WP_079224962.1.
- Cytidine + H2O → Cytosine + D-Ribose in the cytosol. Cytidine hydrolase (EC 3.2.2.3, 3.2.2.8), encoded by WP_079221017.1 or WP_079223042.1.
- 2-Dehydro-3-deoxy-D-gluconate + ATP → 2-Dehydro-3-deoxy-D-gluconate 6-phosphate + ADP + H+ in the cytosol. 2-dehydro-3-deoxygluconokinase (EC 2.7.1.178, 2.7.1.45), encoded by WP_079224509.1.
- D-tartrate → H2O + Oxaloacetate in the cytosol. D(-)-tartrate dehydratase (EC 4.2.1.81), encoded by WP_079220516.1.
- D-Fructose 1-phosphate + H2O → D-Fructose + Phosphate in the cytosol. D-fructose 1-phosphate phosphatase, encoded by WP_079220496.1 or WP_079224007.1.
- ATP + D-Fructose → ADP + D-Fructose 6-phosphate + H+ in the cytosol. Hexokinase (D-fructose:ATP) (EC 2.7.1.1, 2.7.1.4), encoded by WP_079221717.1.
- D-Fructose 6-phosphate + H2O → D-Fructose + Phosphate in the cytosol. D-fructose 6-phosphate phosphatase, encoded by WP_079220496.1 or WP_079224007.1.
- D-Mannitol 1-phosphate + NAD+ ⇌ D-Fructose 6-phosphate + H+ + NADH in the cytosol. Mannitol-1-phosphate 5-dehydrogenase (EC 1.1.1.17), no gene assigned.
- D-Mannose 6-phosphate ⇌ D-Fructose 6-phosphate in the cytosol. Mannose-6-phosphate isomerase (EC 5.3.1.8), encoded by WP_079220554.1.
- Glycerol 2-phosphate + H2O → Glycerol + Phosphate in the cytosol. Glycerol-2-phosphate phosphatase (EC 3.1.3.19), encoded by WP_079222538.1.
- Alpha-D-Galactose 1-phosphate + H2O → D-Galactose + Phosphate in the periplasm. D-galactose 1-phosphatase (EC 3.1.3.94), encoded by WP_079221230.1.
- D-Galactonate → 2-Dehydro-3-deoxy-D-galactonate + H2O in the cytosol. Galactonate dehydratase (EC 4.2.1.140, 4.2.1.6), encoded by WP_079221155.1.
- 2-Dehydro-3-deoxy-D-galactonate + ATP → 2-Dehydro-3-deoxy-D-galactonate 6-phosphate + ADP + H+ in the cytosol. 2-dehydro-3-deoxygalactonokinase (EC 2.7.1.178, 2.7.1.58), encoded by WP_079221161.1 or WP_079224278.1.
- H2O + Melibiose → D-Galactose + D-Glucose in the cytosol. A-galactosidase (melibiose) (EC 3.2.1.22), encoded by WP_079224053.1.
- Galactitol 1-phosphate + NAD+ ⇌ H+ + NADH + D-Tagatose 6-phosphate in the cytosol. Galactitol-1-phosphate dehydrogenase (EC 1.1.1.251), no gene assigned.
- ATP + D-Tagatose 6-phosphate → ADP + H+ + D-Tagatose 1,6-biphosphate in the cytosol. Phosphofructokinase (EC 2.7.1.11, 2.7.1.144, 2.7.1.56), encoded by WP_079224058.1.
- Glycolate + Menaquinone 8 → Glyoxylate + Menaquinol 8 in the cytosol. Glycolate oxidase, encoded by WP_079220618.1.
- 3-Phosphohydroxypyruvate + H2O → Hydroxypyruvate + Phosphate in the cytosol. 3-phosphohydroxypyruvate phosphatase, encoded by WP_079225168.1.
- Hydroxypyruvate ⇌ 2-Hydroxy-3-oxopropanoate in the cytosol. Hydroxypyruvate isomerase (EC 5.3.1.22), encoded by WP_192851834.1.
- H+ + Hydroxypyruvate + NADH → (R)-Glycerate + NAD+ in the cytosol. Hydroxypyruvate reductase (NADH) (EC 1.1.1.26, 1.1.1.29, 1.1.1.81), encoded by WP_079221083.1.
- Acetyl-CoA + Hexanoate (n-C6:0) → Acetate + Hexanoyl-CoA (n-C6:0CoA) in the cytosol. Acetyl-CoA:hexanoate-CoA transferase (EC 2.8.3.8), encoded by WP_079221588.1.
- 2-Inosose + H+ + NADPH → Myo-Inositol + NADP+ in the cytosol. Ketoinositol reductase, encoded by WP_079220996.1.
- H2O + Lactose → D-Galactose + D-Glucose in the periplasm. B-galactosidase (EC 3.2.1.108, 3.2.1.23), encoded by WP_079223808.1 or WP_079225061.1.
- H2O + L-Lactaldehyde + NAD+ → 2 H+ + L-Lactate + NADH in the cytosol. Lactaldehyde dehydrogenase (EC 1.2.1.22), encoded by WP_079221672.1 or WP_079223464.1.
- H+ + L-Lactaldehyde + NADH ⇌ (S)-Propane-1,2-diol + NAD+ in the cytosol. Lacaldehyde reductase (S-propane-1,2-diol forming) (EC 1.1.1.77), encoded by WP_079223462.1.
- H+ + L-Lactaldehyde + NADPH → (S)-Propane-1,2-diol + NADP+ in the cytosol. Lacaldehyde reductase (S-propane-1,2-diol forming), encoded by WP_202818514.1.
- H2O + Maltoheptaose → D-Glucose + Maltohexaose in the cytosol. Maltodextrin glucosidase (maltoheptaose) (EC 3.2.1.20), encoded by WP_079220973.1 or WP_079224053.1.
- H2O + Maltohexaose → D-Glucose + Maltopentaose in the cytosol. Maltodextrin glucosidase (maltohexaose) (EC 3.2.1.20), encoded by WP_079220973.1 or WP_079224053.1.
- H2O + Maltopentaose → D-Glucose + Maltotetraose in the cytosol. Maltodextrin glucosidase (maltopentaose) (EC 3.2.1.20, 3.2.1.74), encoded by WP_079220973.1 or WP_079224053.1.
- H2O + Maltotetraose → D-Glucose + Maltotriose in the cytosol. Maltodextrin glucosidase (maltotetraose), encoded by WP_079220973.1 or WP_079224053.1.
- Maltose + Maltotriose → D-Glucose + Maltotetraose in the cytosol. Amylomaltase (maltotriose) (EC 2.4.1.25), encoded by WP_079222068.1.
- Maltotetraose → Maltosyltrehalose in the cytosol. Maltooligosyltrehalose synthase (maltotetraose), encoded by WP_079222067.1.
- H2O + Maltosyltrehalose → Maltose + Trehalose in the cytosol. Maltooligosyltrehalose trehalohydrolase (maltosyltrehalose), encoded by WP_079222069.1.
- Phosphate + Trehalose → D-Glucose 1-phosphate + D-Glucose in the cytosol. TREP, no gene assigned.
- D-Glucose 1-phosphate ⇌ D-Glucose 6-phosphate in the cytosol. Phosphoglucomutase (EC 5.4.2.2, 5.4.2.5, 5.4.2.8), encoded by WP_079220496.1 or WP_079220555.1 or WP_079224984.1.
- D-Glucose 6-phosphate + UDPglucose → H+ + Alpha,alpha'-Trehalose 6-phosphate + UDP in the cytosol. Alpha,alpha-trehalose-phosphate synthase (UDP-forming) (EC 2.4.1.15), encoded by WP_079222928.1.
- H2O + Alpha,alpha'-Trehalose 6-phosphate → Phosphate + Trehalose in the cytosol. Trehalose-phosphatase (EC 3.1.3.12), encoded by WP_079222927.1.
- H2O + Maltotriose → D-Glucose + Maltose in the cytosol. Maltodextrin glucosidase (maltotriose) (EC 3.2.1.20), encoded by WP_079220973.1 or WP_079224053.1.
- D-Mannose 1-phosphate ⇌ D-Mannose 6-phosphate in the cytosol. Phosphomannomutase (EC 5.4.2.8), encoded by WP_079220555.1 or WP_079224984.1.
- H2O + D-Mannose 6-phosphate → D-Mannose + Phosphate in the cytosol. Mannose 6-phosphate phosphatase, encoded by WP_079224007.1.
- H+ + D-Lactaldehyde + NADPH → (R)-Propane-1,2-diol + NADP+ in the cytosol. Propane-1,2-diol:NADP+ 1-oxidoreductase (EC 1.1.1), encoded by WP_202818514.1.
- H2O + D-Ribulose 5-phosphate → Phosphate + D-Ribulose in the cytosol. Ribulose-5-Phosphate Phosphatase, encoded by WP_079220496.1.
- H2O + Sucrose → D-Fructose + D-Glucose in the cytosol. Sucrose hydrolyzing enzyme (EC 2.4.1.10, 2.4.1.4, 2.4.1.9, 3.2.1.10, 3.2.1.20, 3.2.1.26, 3.2.1.48), encoded by WP_079220973.1.
- H2O + Trehalose → 2 D-Glucose in the periplasm. Alpha,alpha-trehalase (periplasm) (EC 3.2.1.28), encoded by WP_079221079.1.
- UDPglucose ⇌ UDPgalactose in the cytosol. UDPglucose 4-epimerase (EC 5.1.3.2), encoded by WP_079220531.1 or WP_079221616.1.
- H2O + Uridine → D-Ribose + Uracil in the cytosol. Uridine hydrolase (EC 3.2.2.3), encoded by WP_079221017.1 or WP_079223042.1.
- FAD + Pentanoyl-CoA ⇌ FADH2 + Pent-2-enoyl-CoA in the cytosol. Acyl-CoA dehydrogenase (pentanoyl-CoA), encoded by WP_079222405.1 or WP_079222834.1.
- D-Xylose ⇌ D-Xylulose in the cytosol. Xylose isomerase (EC 5.3.1.5), no gene assigned.
- ATP + D-Xylulose → ADP + H+ + D-Xylulose 5-phosphate in the cytosol. Xylulokinase (EC 2.7.1.17), encoded by WP_079221483.1.
- 5-Dehydro-D-gluconate + H+ + NADPH → D-Gluconate + NADP+ in the cytosol. 5-dehydro-D-gluconate reductase (EC 1.1.1.69), encoded by WP_079221154.1 or WP_079223656.1.
- D-Gluconate + NAD+ ⇌ 5-Dehydro-D-gluconate + H+ + NADH in the cytosol. 5-keto-D-gluconate 5-reductase, encoded by WP_079221154.1 or WP_079224538.1.
- ATP + D-Gluconate → 6-Phospho-D-gluconate + ADP + H+ in the cytosol. Gluconokinase (EC 2.7.1.12), no gene assigned.
- 6-Phospho-D-gluconate + H2O → D-Gluconate + Phosphate in the cytosol. Phosphogluconate phosphatase, encoded by WP_079220496.1 or WP_079221975.1.
- Gamma-glutamyl-gamma-butyraldehyde + H2O + NADP+ ⇌ Gamma-glutamyl-gamma aminobutyric acid + 2 H+ + NADPH in the cytosol. Gamma-glutamyl-gamma aminobutyric acid dehydrogenase (EC 1.2.1.-), encoded by WP_079221314.1.
- Gamma-glutamyl-gamma aminobutyric acid + H2O → 4-Aminobutanoate + L-Glutamate in the cytosol. Gamma-glutamyl-gamma-aminobutyric acid hydrolase (EC 3.5.1.94), encoded by WP_079221321.1 or WP_079224362.1.
- ATP + L-Glutamate + Putrescine → ADP + Gamma-glutamyl-putrescine + H+ + Phosphate in the cytosol. Gamma glutamyl putrescine synthase (EC 6.3.1.11), encoded by WP_079221322.1.
- Gamma-glutamyl-putrescine + H2O + O2 → Gamma-glutamyl-gamma-butyraldehyde + Hydrogen peroxide + Ammonium in the cytosol. Gamma glutamyl putrescine oxidase, encoded by WP_079221320.1.

Subsystem: Alternate Carbon Metabolism